BiGGr 562_47724: Folate Metabolism
Organism: Escherichia coli (genome 562.47724)
7 reactions and 8 genes.
The model file names no subsystems; reactions are grouped by the subsystem or pathway that their identifiers have in BiGG, VMH, KEGG or MetaCyc, so a group may be only a fragment of its pathway.

- (Z)-1,2-ethenediol + water + NAD(1-) => glycolate + 2 hydron + NADH(2-) in the cytosol. Glycolaldehyde dehydrogenase (EC 1.2.1.21), encoded by AGOBELDC_00584.
- water + (6R)-5,10-methenyltetrahydrofolate <=> (6R)-10-formyltetrahydrofolate(2-) + hydron in the cytosol. methenyltetrahydrofolate cyclohydrolase (EC 1.5.1.15, 3.5.4.9), encoded by AGOBELDC_04296. Rhea 23700.
- (6R)-10-formyltetrahydrofolate(2-) + water => formate + hydron + (6S)-5,6,7,8-tetrahydrofolate(2-) in the cytosol. formyltetrahydrofolate deformylase (EC 3.5.1.10), encoded by AGOBELDC_00452. Rhea 19833.
- ATP(4-) + formate + (6S)-5,6,7,8-tetrahydrofolate(2-) => (6R)-10-formyltetrahydrofolate(2-) + ADP(3-) + hydrogenphosphate in the cytosol. formate-tetrahydrofolate ligase (EC 6.3.4.3), no gene assigned. Rhea 20221.
- glycine + NAD(1-) + (6S)-5,6,7,8-tetrahydrofolate(2-) => carbon dioxide + (6R)-5,10-methylenetetrahydrofolate(2-) + NADH(2-) + ammonium in the cytosol. Glycine Cleavage System (EC 1.4.4.2, 1.8.1.4, 2.1.2.10), encoded by AGOBELDC_02097 and AGOBELDC_02096 and AGOBELDC_03881 and AGOBELDC_02098. Rhea 27758.
- (6R)-5,10-methylenetetrahydrofolate(2-) + NADP(3-) <=> (6R)-5,10-methenyltetrahydrofolate + NADPH(4-) in the cytosol. methylenetetrahydrofolate dehydrogenase (NADP) (EC 1.5.1.5), encoded by AGOBELDC_04296. Rhea 22812.
- water + (6R)-5,10-methenyltetrahydrofolate => (6S)-5-formyltetrahydrofolate(2-) + hydron in the cytosol. Aminomethyltransferase (EC 2.1.2.10), encoded by AGOBELDC_01761. Rhea 34767.